Biotin metabolism in Thiomicrospira aerophila AL3
Subsystem of KBase model GCF_000227665.2, a genome-scale metabolic model of Thiomicrospira aerophila AL3. It holds 3 reactions and 3 genes.
The model file names no subsystems; reactions are grouped by the subsystem or pathway that their identifiers have in BiGG, VMH, KEGG or MetaCyc, so a group may be only a fragment of its pathway.

1. 6-Carboxyhexanoyl-CoA:L-alanine C-carboxyhexanoyltransferase (decarboxylating) (rxn02297_c0), EC 2.3.1.47
   L-Alanine + H+ + Pimeloyl-CoA => CoA + CO2 + 8-Amino-7-oxononanoate  (cytosol)
   Genes: THIAE_RS09785

2. S-Adenosyl-L-methionine:8-amino-7-oxononanoate aminotransferase (rxn02312_c0), EC 2.6.1.62
   S-Adenosyl-L-methionine + 8-Amino-7-oxononanoate <=> 7-8-Diaminononanoate + S-Adenosyl-4-methylthio-2-oxobutanoate  (cytosol)
   Genes: THIAE_RS00645

3. 7,8-Diaminononanoate:carbon-dioxide cyclo-ligase (rxn02277_c0), EC 6.3.3.3
   ATP + CO2 + 7-8-Diaminononanoate => ADP + Phosphate + 3 H+ + Dethiobiotin  (cytosol)
   Genes: THIAE_RS00585

Genes: THIAE_RS00645, THIAE_RS00585, THIAE_RS09785